ftinit_iMiceBrain_prerefined (BaloniLab/iMiceBrain): Sphingolipid metabolism
Organism: Mus musculus
114 reactions and 122 genes.

1. Lactosylceramide 4-alpha-galactosyltransferase (A4GALTc)
   Galactosyl Glucosyl Ceramide + Uridine-5'-Diphosphate-D-Galactose => H+ + Trihexosyl Ceramide + Uridine Diphosphate  (cytoplasm)
   Genes: A4galt

2. Arylsulfatase A (ARSA)
   H2O + Sulfatide Galactocerebroside => H+ + D-Galactosyl-N-Acylsphingosine + Sulfate  (lysosome)
   Genes: Arsa

3. Galactocerebrosidase (GALC)
   H2O + D-Galactosyl-N-Acylsphingosine => N-Acylsphingosine + D-Galactose  (lysosome)
   Genes: Galc

4. N-acylsphingosine amidohydrolase (ASAH1)
   H2O + N-Acylsphingosine => R Total + Sphingosine  (lysosome)
   Genes: Asah1

5. Beta-1,3-galactosyltransferase 4 (B3GALT42g)
   Uridine-5'-Diphosphate-D-Galactose + N-Acetyl-Beta-D-Galactosaminyl-(1->4)-[Alpha-N-Acetylneuraminosyl-(2->3)]-Beta-D-Galactosyl-Beta-D-Glucosyl-(1<->1)-Ceramide Anion => H+ + Uridine Diphosphate + Ganglioside Gm1  (Golgi)
   Genes: B3galt4

6. CMP-N-acetylneuraminate-beta-galactosamide-alpha-2,3-sialyltransferase, Golgi apparatus (ST3GAL22g)
   Ganglioside Gm1 + Cytidine-5'-Monophosphate-N-Acetyl-Beta-Neuraminate => H+ + Cytidine 5'-Monophosphate + N-Acetylneuraminosyl-D-Galactosyl-N-Acetyl-D-Galactosaminyl-(N-Acetylneuraminosyl)-D-Galactosyl-D-Glucosylceramide Dianion  (Golgi)
   Genes: St3gal2

7. Sialytransferase 7 ((alpha-N-acetylneuraminyl 2,3-betagalactosyl-1,3)-N-acetyl galactosaminide alpha-2,6-sialytransferase) F (ST6GALNAC61)
   Cytidine-5'-Monophosphate-N-Acetyl-Beta-Neuraminate + N-Acetylneuraminosyl-D-Galactosyl-N-Acetyl-D-Galactosaminyl-(N-Acetylneuraminosyl)-D-Galactosyl-D-Glucosylceramide Dianion => H+ + Cytidine 5'-Monophosphate + Gt1Aalpha  (Golgi)
   Genes: St6galnac2

8. Alpha-N-acetylgalactosaminide alpha-2,6-sialyltransferase 2 (ST6GALNAC26)
   Cytidine-5'-Monophosphate-N-Acetyl-Beta-Neuraminate + Gt1Aalpha => H+ + Cytidine 5'-Monophosphate + Gq1Balpha  (Golgi)
   Genes: St6galnac2

9. Beta-galactoside alpha-2,3-sialyltransferase (ST8SIA53g)
   Cytidine-5'-Monophosphate-N-Acetyl-Beta-Neuraminate + N-Acetylneuraminosyl-D-Galactosyl-N-Acetyl-D-Galactosaminyl-(N-Acetylneuraminosyl)-D-Galactosyl-D-Glucosylceramide Dianion => H+ + Cytidine 5'-Monophosphate + Gt1A  (Golgi)
   Genes: St8sia5

10. UDP-GlcNAc:betaGal beta-1,3-N-acetylglucosaminyltransferase 3, Golgi apparatus (B3GNT39g)
   Uridine-5'-Diphosphate-D-Galactose + D-Glucosyl-N-Acylsphingosine => Galactosyl Glucosyl Ceramide + H+ + Uridine Diphosphate  (Golgi)
   Genes: B3gnt3

11. Lactosylceramide 4-alpha-galactosyltransferase (A4GALTg)
   Galactosyl Glucosyl Ceramide + Uridine-5'-Diphosphate-D-Galactose => H+ + Trihexosyl Ceramide + Uridine Diphosphate  (Golgi)
   Genes: A4galt

12. Beta-1,3-galactosyltransferase 3 (B3GALT3g)
   Trihexosyl Ceramide + Uridine-5'-Diphosphate-N-Acetyl-D-Galactosamine => H+ + Uridine Diphosphate + Globoside  (Golgi)
   Genes: B3galnt1

13. Beta-1,3-galactosyltransferase 5 (B3GALT5g)
   Uridine-5'-Diphosphate-D-Galactose + Globoside => H+ + Uridine Diphosphate + Galactosylgloboside  (Golgi)
   Genes: B3galt5

14. UDP-GlcNAc:betaGal beta-1,3-N-acetylglucosaminyltransferase 3, Golgi apparatus (B3GNT34g)
   Uridine-5'-Diphosphate-N-Acetyl-Alpha-D-Glucosamine + Galactosylgloboside => H+ + Uridine Diphosphate + GlcNac-Gal Globoside  (Golgi)
   Genes: B3gnt3

15. UDP-GlcNAc:betaGal beta-1,3-N-acetylglucosaminyltransferase 3, Golgi apparatus (B3GNT35g)
   Uridine-5'-Diphosphate-D-Galactose + GlcNac-Gal Globoside => H+ + Uridine Diphosphate + Gal-GlcNac-Gal Globoside  (Golgi)
   Genes: B3gnt3

16. Galactoside 2-alpha-L-fucosyltransferase 1 (FUT11g)
   Galactosylgloboside + Guanosine-5'-Diphosphate-L-Fucose => H+ + Fucosyl Galactosylgloboside + GDP  (Golgi)
   Genes: Fut1

17. Beta-galactoside alpha-2,3-sialyltransferase, Golgi apparatus (SIAT4Bg)
   Galactosylgloboside + Cytidine-5'-Monophosphate-N-Acetyl-Beta-Neuraminate => H+ + Cytidine 5'-Monophosphate + Sialyl Galactosylgloboside  (Golgi)
   Genes: St3gal2

18. Alpha-N-acetylgalactosaminide alpha-2,6-sialyltransferase 2 (ST6GALNAC21)
   Cytidine-5'-Monophosphate-N-Acetyl-Beta-Neuraminate + Sialyl Galactosylgloboside => H+ + Sialyl-(1,3)-Sialyl-(2,6)-Galactosylgloboside + Cytidine 5'-Monophosphate  (Golgi)
   Genes: St6galnac2

19. Alpha-N-acetylgalactosaminide alpha-2,6-sialyltransferase 2 (ST6GALNAC22)
   Cytidine-5'-Monophosphate-N-Acetyl-Beta-Neuraminate + Sialyl Galactosylgloboside => H+ + Salyl-(2,3)-Sialyl-(2,6)-Galactosylgloboside + Cytidine 5'-Monophosphate  (Golgi)
   Genes: St6galnac2

20. Beta-galactoside alpha-2,3-sialyltransferase (ST8SIA11)
   Cytidine-5'-Monophosphate-N-Acetyl-Beta-Neuraminate + Sialyl Galactosylgloboside => H+ + Disialyl-Galactosylgloboside + Cytidine 5'-Monophosphate  (Golgi)
   Genes: St8sia1

21. UDP-GlcNAc:betaGal beta-1,3-N-acetylglucosaminyltransferase 3, Golgi apparatus (B3GNT36g)
   N-Acetyl-D-Galactosamine + Globoside => Beta-GalNac-Globoside + H2O  (Golgi)
   Genes: B3gnt3

22. Globoside alpha-1,3-N-acetylgalactosaminyltransferase 1 (GBGT1)
   Uridine-5'-Diphosphate-N-Acetyl-D-Galactosamine + Globoside => H+ + Uridine Diphosphate + Alpha-GalNac-Globoside  (Golgi)
   Genes: Gbgt1

23. UDP-GlcNAc:betaGal beta-1,3-N-acetylglucosaminyltransferase 3, Golgi apparatus (B3GNT31g)
   Uridine-5'-Diphosphate-D-Galactose + Trihexosyl Ceramide => H+ + Uridine Diphosphate + Gal-Gal-Gal-Glc-Cer  (Golgi)
   Genes: B3gnt3

24. UDP-GlcNAc:betaGal beta-1,3-N-acetylglucosaminyltransferase 3, Golgi apparatus (B3GNT32g)
   Uridine-5'-Diphosphate-D-Galactose + Gal-Gal-Gal-Glc-Cer => H+ + Uridine Diphosphate + Gal-Gal-Gal-Gal-Glc-Cer  (Golgi)
   Genes: B3gnt3

25. UDP-GlcNAc:betaGal beta-1,3-N-acetylglucosaminyltransferase 3, Golgi apparatus (B3GNT33g)
   Uridine-5'-Diphosphate-D-Galactose + Gal-Gal-Gal-Gal-Glc-Cer => H+ + Uridine Diphosphate + Gal-Gal-Gal-Gal-Gal-Glc-Cer  (Golgi)
   Genes: B3gnt3

26. Beta-1,4 N-acetylgalactosaminyltransferase (GALGT1)
   Galactosyl Glucosyl Ceramide + Uridine-5'-Diphosphate-N-Acetyl-D-Galactosamine => H+ + Uridine Diphosphate + Gibberellin A2  (Golgi)
   Genes: B4galnt1

27. Beta-1,3-galactosyltransferase 4 (B3GALT41g)
   Uridine-5'-Diphosphate-D-Galactose + Gibberellin A2 => H+ + Uridine Diphosphate + Gibberellin A1  (Golgi)
   Genes: B3galt4

28. CMP-N-acetylneuraminate-beta-galactosamide-alpha-2,3-sialyltransferase, Golgi apparatus (ST3GAL21g)
   Gibberellin A1 + Cytidine-5'-Monophosphate-N-Acetyl-Beta-Neuraminate => H+ + Cytidine 5'-Monophosphate + Gm1B  (Golgi)
   Genes: St3gal2

29. Alpha-N-Acetylgalactosaminide Alpha-2, 6-Sialyltransferase 3 (ST6GALNAC31_1)
   Cytidine-5'-Monophosphate-N-Acetyl-Beta-Neuraminate + Gm1B => H+ + Cytidine 5'-Monophosphate + N-Acetylneuraminosyl-D-Galactosyl-N-Acetyl-D-Galactosaminyl-(N-Acetylneuraminosyl)-D-Galactosyl-D-Glucosylceramide Dianion  (Golgi)
   Genes: St6galnac3 or St6galnac6 or St6galnac5

30. Beta-galactoside alpha-2,3-sialyltransferase (ST8SIA54g)
   Cytidine-5'-Monophosphate-N-Acetyl-Beta-Neuraminate + Gm1B => H+ + Cytidine 5'-Monophosphate + Gd1C  (Golgi)
   Genes: St8sia5

31. Alpha-N-acetylgalactosaminide alpha-2,6-sialyltransferase 2 (ST6GALNAC23)
   Gibberellin A2 + Cytidine-5'-Monophosphate-N-Acetyl-Beta-Neuraminate => H+ + Gm2Alpha + Cytidine 5'-Monophosphate  (Golgi)
   Genes: St6galnac2

32. UDP-GlcNAc:betaGal beta-1,3-N-acetylglucosaminyltransferase 3, Golgi apparatus (B3GNT37g)
   Uridine-5'-Diphosphate-D-Galactose + Gm2Alpha => H+ + Uridine Diphosphate + Gm1Alpha  (Golgi)
   Genes: B3gnt3

33. Alpha-N-acetylgalactosaminide alpha-2,6-sialyltransferase 2 (ST6GALNAC24)
   Gm1Alpha + Cytidine-5'-Monophosphate-N-Acetyl-Beta-Neuraminate => H+ + Cytidine 5'-Monophosphate + Gd1Beta  (Golgi)
   Genes: St6galnac2

34. Lactosylceramide alpha-2,3-sialyltransferase, Golgi apparatus (SIAT9g)
   Galactosyl Glucosyl Ceramide + Cytidine-5'-Monophosphate-N-Acetyl-Beta-Neuraminate => H+ + Cytidine 5'-Monophosphate + Alpha-N-Acetylneuraminosyl-(2->3)-Beta-D-Galactosyl-(1->4)-Beta-D-Glucosylceramide  (Golgi)
   Genes: St3gal5

35. Beta-galactoside alpha-2,3-sialyltransferase (ST8SIA12)
   Cytidine-5'-Monophosphate-N-Acetyl-Beta-Neuraminate + Alpha-N-Acetylneuraminosyl-(2->3)-Beta-D-Galactosyl-(1->4)-Beta-D-Glucosylceramide => H+ + Cytidine 5'-Monophosphate + Gd3  (Golgi)
   Genes: St8sia1

36. Beta-1,4 N-acetylgalactosaminyltransferase (GALGT3)
   Uridine-5'-Diphosphate-N-Acetyl-D-Galactosamine + Gd3 => H+ + Uridine Diphosphate + GalNac-Beta1->4(Neuac-Alpha2->8Neuac2->3)Gal-Beta1->4Glc-Beta1->1'Cer  (Golgi)
   Genes: B4galnt1

37. Beta-1,3-galactosyltransferase 4 (B3GALT43g)
   Uridine-5'-Diphosphate-D-Galactose + GalNac-Beta1->4(Neuac-Alpha2->8Neuac2->3)Gal-Beta1->4Glc-Beta1->1'Cer => H+ + Uridine Diphosphate + Gd1B  (Golgi)
   Genes: B3galt4

38. CMP-N-acetylneuraminate-beta-galactosamide-alpha-2,3-sialyltransferase, Golgi apparatus (ST3GAL23g)
   Gd1B + Cytidine-5'-Monophosphate-N-Acetyl-Beta-Neuraminate => H+ + Cytidine 5'-Monophosphate + Gt1B  (Golgi)
   Genes: St3gal2

39. Beta-galactoside alpha-2,3-sialyltransferase (ST8SIA52g)
   Cytidine-5'-Monophosphate-N-Acetyl-Beta-Neuraminate + Gt1B => H+ + Cytidine 5'-Monophosphate + Gq1B  (Golgi)
   Genes: St8sia5

40. Ganglioside O-acetylation (GAO1g)
   Acetyl Coenzyme A + Gd3 => CoA + 9-O-Acetylated Gd3  (Golgi)
   Genes: Slc33a1

41. Beta-galactoside alpha-2,3-sialyltransferase (ST8SIA51g)
   Cytidine-5'-Monophosphate-N-Acetyl-Beta-Neuraminate + Gd3 => H+ + Cytidine 5'-Monophosphate + Gt3  (Golgi)
   Genes: St8sia5

42. Beta-1,4 N-acetylgalactosaminyltransferase (GALGT4)
   Uridine-5'-Diphosphate-N-Acetyl-D-Galactosamine + Gt3 => H+ + Uridine Diphosphate + Gt2  (Golgi)
   Genes: B4galnt1

43. Beta-1,3-galactosyltransferase 4 (B3GALT44g)
   Uridine-5'-Diphosphate-D-Galactose + Gt2 => H+ + Uridine Diphosphate + Gt1C  (Golgi)
   Genes: B3galt4

44. Alpha-N-acetylgalactosaminide alpha-2,6-sialyltransferase 2 (ST6GALNAC27)
   Gt1C + Cytidine-5'-Monophosphate-N-Acetyl-Beta-Neuraminate => H+ + Cytidine 5'-Monophosphate + Gq1C  (Golgi)
   Genes: St6galnac2

45. Alpha-N-acetylgalactosaminide alpha-2,6-sialyltransferase 2 (ST6GALNAC28)
   Cytidine-5'-Monophosphate-N-Acetyl-Beta-Neuraminate + Gq1C => H+ + Cytidine 5'-Monophosphate + Gp1C  (Golgi)
   Genes: St6galnac2

46. Beta-galactoside alpha-2,3-sialyltransferase (ST8SIA55g)
   Cytidine-5'-Monophosphate-N-Acetyl-Beta-Neuraminate + Gq1C => H+ + Cytidine 5'-Monophosphate + Gp1C Alpha  (Golgi)
   Genes: St8sia5

47. Ganglioside O-acetylation (GAO2g)
   Acetyl Coenzyme A + Gt3 => CoA + 9-O-Acetylated Gt3  (Golgi)
   Genes: Slc33a1

48. Galactosylceramide sulfotransferase (GAL3ST11)
   D-Galactosyl-N-Acylsphingosine + 3'-Phosphoadenylyl Sulfate => H+ + Adenosine 3,5-Bismonophosphate + Sulfatide Galactocerebroside  (Golgi)
   Genes: Gal3st1

49. Galactosylceramide sulfotransferase (GAL3ST12), EC 2.8.2.11
   Digalactosylceramide + 3'-Phosphoadenylyl Sulfate => H+ + Digalactosylceramidesulfate + Adenosine 3,5-Bismonophosphate  (Golgi)
   Genes: Gal3st1

50. Ganglioside O-acetylation (GAO1)
   Acetyl Coenzyme A + Gd3 => CoA + 9-O-Acetylated Gd3  (cytoplasm)
   Genes: Slc33a1

51. Ganglioside O-acetylation (GAO2)
   Acetyl Coenzyme A + Gt3 => CoA + 9-O-Acetylated Gt3  (cytoplasm)
   Genes: Slc33a1

52. Glucosylceramidase (GBA)
   H2O + D-Glucosyl-N-Acylsphingosine => N-Acylsphingosine + D-Glucose  (cytoplasm)
   Genes: Gba1

53. Sphingomyelin synthase (homo sapiens) (SMS)
   Phosphatidylcholine + N-Acylsphingosine => Diglyceride + Sphingomyelin  (cytoplasm)
   Genes: Sgms1

54. Sphingomyelin Phosphodiesterase (HMR_0795)
   H2O + Sphingomyelin => H+ + N-Acylsphingosine + Choline Phosphate  (cytoplasm)
   Genes: Smpd3 or Smpd2 or Smpd4 or Smpd1 or Enpp7

55. Sphingosine N-Acyltransferase (HMR_0758)
   H+ + CoA + N-Acylsphingosine => Sphingosine + Acyl Coenzyme A-Ld-Sm-Pool  (cytoplasm)
   Genes: Cers4 or Cers5 or Cers2 or Cers3 or Cers6 or Cers1

56. Sphingosine N-Acyltransferase (HMR_0750)
   Sphinganine + Acyl Coenzyme A-Ld-Sm-Pool => H+ + CoA + Dihydroceramide  (cytoplasm)
   Genes: Cers4 or Cers5 or Cers2 or Cers3 or Cers6 or Cers1

57. Dihydroceramide desaturase (DHCRD1)
   NADP+ + Dihydroceramide => H+ + NADPH + N-Acylsphingosine  (cytoplasm)
   Genes: Degs1 or Degs2

58. Dihydroceramide desaturase (DHCRD2)
   Dihydroceramide + FAD => N-Acylsphingosine + FADH2  (cytoplasm)
   Genes: Degs1 or Degs2

59. Sphingolipid C-4 Hydroxylase (Des2) (DES21)
   Oxygen + H+ + NADPH + Dihydroceramide => H2O + NADP+ + Phytoceramide  (cytoplasm)
   Genes: Degs2

60. Ceramidase (HMR_0753)
   H2O + H+ + Dihydroceramide <=> Sphinganine + Fatty-Acid-Ld-Sm-Pool  (cytoplasm)
   Genes: Acer3 or Asah1 or Acer1 or Acer2 or Asah2

61. Sphingolipid long chain base kinase  sphinganine (SLCBK1), EC 2.7.1.91
   ATP + Sphinganine => ADP + H+ + (2S,3R)-2-Azaniumyl-3-Hydroxyoctadecyl Phosphate  (cytoplasm)
   Genes: Sphk2 or Sphk1

62. Sphinganine 1-phosphate phosphatase (SBPP1), EC 3.1.3, 3.1.3.-, 3.1.3.4
   H2O + (2S,3R)-2-Azaniumyl-3-Hydroxyoctadecyl Phosphate => Orthophosphate + Sphinganine  (cytoplasm)
   Genes: Plpp1 or Sgpp1 or Plpp2 or Plpp3 or Sgpp2

63. Sphingosine kinase (SPHK21c), EC 2.7.1.91
   ATP + Sphingosine => ADP + H+ + Sphingosine 1-Phosphate  (cytoplasm)
   Genes: Sphk2 or Sphk1

64. Sphingosine 1-phosphate phosphatase (SBPP3), EC 3.1.3.4
   H2O + Sphingosine 1-Phosphate => Orthophosphate + Sphingosine  (cytoplasm)
   Genes: Plpp1 or Lpin2 or Lpin1 or Lpin3 or Plpp2 or Plpp3

65. Galactosidase, alpha (GLAl)
   H2O + Digalactosylceramide => D-Galactosyl-N-Acylsphingosine + D-Galactose  (lysosome)
   Genes: Gla

66. N-acetylgalactosaminidase, beta- (NAGAlby)
   H+ + Beta-GalNac-Globoside + Uridine Diphosphate => Globoside + Uridine-5'-Diphosphate-N-Acetyl-D-Galactosamine  (lysosome)

67. N-acetylgalactosaminidase, alpha- (NAGAly)
   H+ + Alpha-GalNac-Globoside + Uridine Diphosphate => Globoside + Uridine-5'-Diphosphate-N-Acetyl-D-Galactosamine  (lysosome)
   Genes: Naga

68. Sphingoid base phosphate phosphatase  sphinganine 1 phosphatase   endoplasmic reticulum (SBPP1er), EC 3.1.3, 3.1.3.-, 3.1.3.4
   H2O + (2S,3R)-2-Azaniumyl-3-Hydroxyoctadecyl Phosphate => Orthophosphate + Sphinganine  (endoplasmic_reticulum)
   Genes: Sgpp1

69. Sphingoid base-phosphate phosphatase (sphinganine 1-phosphatase), endoplasmic reticulum (SBPP3er), EC 3.1.3.4
   H2O + Sphingosine 1-Phosphate => Orthophosphate + Sphingosine  (endoplasmic_reticulum)
   Genes: Sgpp1

70. Serine C palmitoyltransferase (SERPT), EC 2.3.1.50
   H+ + L-Serine + Palmitoyl Coenzyme A (N-C16:0 Coenzyme A) => CO2 + (2S)-1-Hydroxy-3-Oxooctadecan-2-Aminium + CoA  (cytoplasm)
   Genes: Sptlc1 and Sptlc2 and Sptlc3

71. 3 Dehydrosphinganine reductase (3DSPHR), EC 1.1.1.102
   H+ + NADPH + (2S)-1-Hydroxy-3-Oxooctadecan-2-Aminium => NADP+ + Sphinganine  (cytoplasm)
   Genes: Kdsr

72. Sphingosine-1-phosphate lyase (SGPL12r)
   H2O + Sphingosine 1-Phosphate => H+ + Ethanolamine Phosphate + Hexadecanoate (N-C16:0)  (endoplasmic_reticulum)
   Genes: Sgpl1

73. Sphingomyelin phosphodiesterase 3, neutral membrane (neutral sphingomyelinase II) (SMPD3l)
   H2O + Sphingomyelin => H+ + N-Acylsphingosine + Choline Phosphate  (lysosome)
   Genes: Smpd3 or Smpd1

74. Sphingomyelinase (SMPD4)
   H2O + Sphingosylphosphorylcholine => H+ + Choline Phosphate + Sphingosine  (cytoplasm)
   Genes: Smpd2

75. Alkaline Ceramidase 1 (Acer1) Or Alkaline Ceramidase 3 (Acer3) (ACER11r)
   H2O + N-Acylsphingosine => Sphingosine + R Total  (endoplasmic_reticulum)
   Genes: Acer1 or Acer3

76. Alkaline Ceramidase 2 (Acer2) Or Alkaline Ceramidase 3 (Acer3) (ACER22g)
   H2O + Dihydroceramide => R Total + Sphinganine  (Golgi)
   Genes: Acer2 or Acer3

77. Alkaline Ceramidase 3 (Acer3) Or Alkaline Ceramidase 2 (Acer2) (ACER23g)
   H2O + Phytoceramide => R Total + Phytosphingosine  (Golgi)
   Genes: Acer3 or Acer2

78. Alkaline Ceramidase 3 (Acer3) (ACER31r)
   H2O + Phytoceramide => R Total + Phytosphingosine  (endoplasmic_reticulum)
   Genes: Acer3

79. Beta-Galactosidase, Lysosomal (BGAL1l)
   H2O + Ganglioside Gm1 => D-Galactose + N-Acetyl-Beta-D-Galactosaminyl-(1->4)-[Alpha-N-Acetylneuraminosyl-(2->3)]-Beta-D-Galactosyl-Beta-D-Glucosyl-(1<->1)-Ceramide Anion  (lysosome)
   Genes: (Ctsa and Glb1 and Galns and Neu1 and Psap) or (Ctsa and Glb1 and Galns and Neu1 and Gm2a) or (Ctsa and Glb1 and Psap) or (Ctsa and Glb1 and Gm2a)

80. Beta-Galactosidase, Lysosomal (BGAL2l)
   H2O + Gibberellin A1 => D-Galactose + Gibberellin A2  (lysosome)
   Genes: (Ctsa and Glb1 and Galns and Neu1 and Psap) or (Ctsa and Glb1 and Galns and Neu1 and Gm2a) or (Ctsa and Glb1 and Psap) or (Ctsa and Glb1 and Gm2a)

81. Hexosaminidase A;Lysosomal Or Hexosaminidase B;Lysosomal (HEXAHBl)
   H2O + Gibberellin A2 => N-Acetyl-D-Galactosamine + Galactosyl Glucosyl Ceramide  (lysosome)
   Genes: (Hexa and Hexb and Gm2a) or (Hexb and Gm2a)

82. Beta-galactosidase (GLB1)
   H2O + Galactosyl Glucosyl Ceramide => D-Galactose + D-Glucosyl-N-Acylsphingosine  (lysosome)
   Genes: (Ctsa and Glb1 and Galns and Neu1) or (Ctsa and Glb1)

83. Glucosylceramidase (GBAl)
   H2O + D-Glucosyl-N-Acylsphingosine => N-Acylsphingosine + D-Glucose  (lysosome)
   Genes: Gba1

84. Beta-Galactosidase, Lysosomal (BGAL3l)
   H2O + Gd1B => D-Galactose + GalNac-Beta1->4(Neuac-Alpha2->8Neuac2->3)Gal-Beta1->4Glc-Beta1->1'Cer  (lysosome)
   Genes: Glb1

85. Hexosaminidase A, Lysosomal (HEXA2l)
   H2O + GalNac-Beta1->4(Neuac-Alpha2->8Neuac2->3)Gal-Beta1->4Glc-Beta1->1'Cer => N-Acetyl-D-Galactosamine + Gd3  (lysosome)
   Genes: Hexa and Hexb

86. Alpha-Galactosidase, Lysosomal (GLA2l)
   H2O + Trihexosyl Ceramide => D-Galactose + Galactosyl Glucosyl Ceramide  (lysosome)
   Genes: Gla and Psap

87. Sialidase, Lysosomal (Neu1) (NEU11l)
   H2O + Alpha-N-Acetylneuraminosyl-(2->3)-Beta-D-Galactosyl-(1->4)-Beta-D-Glucosylceramide => N-Acetylneuraminate + Galactosyl Glucosyl Ceramide  (lysosome)
   Genes: Glb1 and Neu1 and Ctsa and Galns

88. Sialidase, Cytosol (Neu2) (NEU21)
   H2O + N-Acetylneuraminosyl-D-Galactosyl-N-Acetyl-D-Galactosaminyl-(N-Acetylneuraminosyl)-D-Galactosyl-D-Glucosylceramide Dianion => N-Acetylneuraminate + Ganglioside Gm1  (cytoplasm)
   Genes: Neu2

89. Sialidase, Cytosol (Neu2) (NEU24)
   H2O + Ganglioside Gm1 => N-Acetylneuraminate + Gibberellin A1  (cytoplasm)
   Genes: Neu2

90. Sialidase, Cytosol (Neu2) (NEU23)
   H2O + Gt1B => N-Acetylneuraminate + Gd1B  (cytoplasm)
   Genes: Neu2

91. Sialidase, Cytosol (Neu2) (NEU22)
   H2O + Gd1B => N-Acetylneuraminate + Ganglioside Gm1  (cytoplasm)
   Genes: Neu2

92. Sialidase, Cytosol (Neu2) (NEU25)
   H2O + N-Acetyl-Beta-D-Galactosaminyl-(1->4)-[Alpha-N-Acetylneuraminosyl-(2->3)]-Beta-D-Galactosyl-Beta-D-Glucosyl-(1<->1)-Ceramide Anion => N-Acetylneuraminate + Gibberellin A2  (cytoplasm)
   Genes: Neu2

93. Sialidase, Plasma Membrane (Neu3) (NEU32e)
   H2O + N-Acetylneuraminosyl-D-Galactosyl-N-Acetyl-D-Galactosaminyl-(N-Acetylneuraminosyl)-D-Galactosyl-D-Glucosylceramide Dianion => N-Acetylneuraminate + Ganglioside Gm1  (extracellular)
   Genes: Neu3

94. Sialidase, Plasma Membrane (Neu3) (NEU36e)
   H2O + Gq1B => N-Acetylneuraminate + Gt1B  (extracellular)
   Genes: Neu3

95. Sialidase, Plasma Membrane (Neu3) (NEU34e)
   H2O + Gt1B => N-Acetylneuraminate + Gd1B  (extracellular)
   Genes: Neu3

96. Sialidase, Plasma Membrane (Neu3) (NEU33e)
   H2O + Gd1B => N-Acetylneuraminate + Ganglioside Gm1  (extracellular)
   Genes: Neu3

97. Sialidase, Plasma Membrane (Neu3) (NEU37e)
   H2O + GalNac-Beta1->4(Neuac-Alpha2->8Neuac2->3)Gal-Beta1->4Glc-Beta1->1'Cer => N-Acetylneuraminate + N-Acetyl-Beta-D-Galactosaminyl-(1->4)-[Alpha-N-Acetylneuraminosyl-(2->3)]-Beta-D-Galactosyl-Beta-D-Glucosyl-(1<->1)-Ceramide Anion  (extracellular)
   Genes: Neu3

98. Sialidase, Nucleus (Neu3 Or Neu1) (NEU38n)
   H2O + N-Acetylneuraminosyl-D-Galactosyl-N-Acetyl-D-Galactosaminyl-(N-Acetylneuraminosyl)-D-Galactosyl-D-Glucosylceramide Dianion => N-Acetylneuraminate + Ganglioside Gm1  (nucleus)
   Genes: Neu3 or Neu1

99. Sialidase, Plasma Membrane (Neu3) (NEU39e)
   H2O + Gm1B => N-Acetylneuraminate + Gibberellin A1  (extracellular)
   Genes: Neu3

100. Sphingomyelin Synthase 2 (SMS21e)
   Phosphatidylcholine + N-Acylsphingosine => Diglyceride + Sphingomyelin  (extracellular)
   Genes: Sgms2

101. Sphingosine Kinase 1 (SPHK11)
   ATP + Phytosphingosine => ADP + H+ + Phytosphingosine-1-Phosphate  (cytoplasm)
   Genes: Sphk1

102. Sphingosine Kinase 2 (SPHK21n)
   ATP + Sphingosine => H+ + ADP + Sphingosine 1-Phosphate  (nucleus)
   Genes: Sphk2

103. Sphingosine Kinase 2 (SPHK22n)
   ATP + Sphinganine => H+ + ADP + (2S,3R)-2-Azaniumyl-3-Hydroxyoctadecyl Phosphate  (nucleus)
   Genes: Sphk2

104. HMR 0765 (HMR_0765)
   D-Glucosyl-N-Acylsphingosine + Uridine-5'-Diphosphate-D-Galactose => H+ + Uridine Diphosphate + Galactosyl Glucosyl Ceramide  (endoplasmic_reticulum)
   Genes: Glt8d1 or B4galt7 or Pigv or Pigb or Pomgnt1 or B4galt1 or Uggt2 or Galntl5 or Galnt7 or B4galt2 or A4gnt or B4galt6 or Pigz or Glt8d2 or B4galt4 or Gcnt7 or Stt3a or Uggt1 or B4galnt3 or Pigm or Ogt or Gbgt1 or B3gnt7 or B4galt5 or B4galt3 or B3galt2 or B3galnt2 or Poglut1 or Stt3b or B4galnt2 or Mgat5b or B3gnt2 or B3galt1 or Fut9 or Pofut3 or Qtgal or B3gnt4 or B3gnt5 or B3gnt8 or B3gnt3 or Fut7 or B4galnt4 or B3galt5 or B3glct or Alg1 or Fut4 or Pofut4 or B3gnt6 or Glt6d1 or Mgat4d or B3gnt9

105. Phosphatidate Phosphatase (HMR_0767)
   H2O + Ceramide 1-Phosphate => Orthophosphate + N-Acylsphingosine  (cytoplasm)
   Genes: Plpp1 or Lpin2 or Plppr2 or Plppr4 or Plppr3 or Lpin3 or Lpin1 or Plpp2 or Plpp5 or Plpp3 or Plpp4

106. Phosphatidate Phosphatase (HMR_0783)
   H2O + Sphingosine 1-Phosphate => Orthophosphate + Sphingosine  (extracellular)
   Genes: Plpp1

107. Sphingomyelin phosphodiesterase 3, neutral membrane (neutral sphingomyelinase II) (SMPD3g)
   H2O + Sphingomyelin => H+ + N-Acylsphingosine + Choline Phosphate  (Golgi)
   Genes: Smpd3 or Enpp7 or Smpd4

108. Sphingomyelin Synthase 1 Or Sphingomyelin Synthase 2 (SMS1S2)
   N-Acylsphingosine + Phosphatidylcholine => Sphingomyelin + Diglyceride  (Golgi)
   Genes: Sgms2 or Sgms1

109. Beta-Galactosidase, Plasma Membrane (BGAL1e)
   H2O + Galactosyl Glucosyl Ceramide => D-Galactose + D-Glucosyl-N-Acylsphingosine  (extracellular)
   Genes: Glb1

110. Sialidase, Plasma Membrane (Neu3) (NEU31e)
   H2O + Alpha-N-Acetylneuraminosyl-(2->3)-Beta-D-Galactosyl-(1->4)-Beta-D-Glucosylceramide => N-Acetylneuraminate + Galactosyl Glucosyl Ceramide  (extracellular)
   Genes: Neu3

111. Sialidase, Plasma Membrane (Neu3) (NEU35e)
   H2O + Gd3 => N-Acetylneuraminate + Alpha-N-Acetylneuraminosyl-(2->3)-Beta-D-Galactosyl-(1->4)-Beta-D-Glucosylceramide  (extracellular)
   Genes: Neu3

112. Alpha-N-Acetylneuraminate Alpha-2, 8-Sialyltransferase (ST8SIA13e)
   Alpha-N-Acetylneuraminosyl-(2->3)-Beta-D-Galactosyl-(1->4)-Beta-D-Glucosylceramide + Cytidine-5'-Monophosphate-N-Acetyl-Beta-Neuraminate => H+ + Cytidine 5'-Monophosphate + Gd3  (extracellular)
   Genes: St8sia4

113. Sphingomyelin Synthase (SMSn)
   N-Acylsphingosine + Phosphatidylcholine => Diglyceride + Sphingomyelin  (nucleus)

114. Neutral Sphingomyelinase (SPMD3n)
   H2O + Sphingomyelin => H+ + N-Acylsphingosine + Choline Phosphate  (nucleus)
   Genes: Smpd3